A KEGG organism pathway
Organism: Methylococcus sp. EFPC2 (Prokaryotes > Bacteria > other Gammaproteobacteria > Methylococcus)
The steps and any description are KEGG's general ones. This genome's genes are matched to them by orthology.
Only part of this genome's gene assignments is listed here.

[Reaction sequence 1 (genes listed for only part of it)]
(1) Pyruvate => (S)-2-Acetolactate. Reaction R00226.
(2) (S)-2-Acetolactate <=> 3-Hydroxy-3-methyl-2-oxobutanoic acid (R05071, EC 1.1.1.86). Catalysed by ketol-acid reductoisomerase: ilvC (JWZ97_15940).
(3) 3-Hydroxy-3-methyl-2-oxobutanoic acid => (R)-2,3-Dihydroxy-3-methylbutanoate. (R)-2,3-Dihydroxy-3-methylbutanoate + NADP+ <=> 3-Hydroxy-3-methyl-2-oxobutanoic acid + NADPH + H+ (R04440, EC 1.1.1.86). Catalysed by ketol-acid reductoisomerase: ilvC.
- Alternative to steps 2-3: (S)-2-Acetolactate => (R)-2,3-Dihydroxy-3-methylbutanoate. (R)-2,3-Dihydroxy-3-methylbutanoate + NADP+ <=> (S)-2-Acetolactate + NADPH + H+ (R04439, EC 1.1.1.86). Catalysed by ketol-acid reductoisomerase: ilvC.
(4) (R)-2,3-Dihydroxy-3-methylbutanoate => 3-Methyl-2-oxobutanoic acid. (R)-2,3-Dihydroxy-3-methylbutanoate <=> 3-Methyl-2-oxobutanoic acid + H2O (R04441, EC 4.2.1.9). Catalysed by dihydroxy-acid dehydratase: ilvD (JWZ97_18780).
(5) 3-Methyl-2-oxobutanoic acid <=> L-Valine. L-Valine + 2-Oxoglutarate <=> 3-Methyl-2-oxobutanoic acid + L-Glutamate (R01214, EC 2.6.1.42). Catalysed by branched-chain amino acid aminotransferase: JWZ97_01570.
(6) New starting compound: 2-Oxobutanoate => (S)-2-Aceto-2-hydroxybutanoate. Reaction R08648.
(7) (S)-2-Aceto-2-hydroxybutanoate <=> (R)-3-Hydroxy-3-methyl-2-oxopentanoate (R05069, EC 1.1.1.86). Catalysed by ketol-acid reductoisomerase: ilvC.
(8) (R)-3-Hydroxy-3-methyl-2-oxopentanoate => (R)-2,3-Dihydroxy-3-methylpentanoate. (R)-2,3-Dihydroxy-3-methylpentanoate + NADP+ <=> (R)-3-Hydroxy-3-methyl-2-oxopentanoate + NADPH + H+ (R05068, EC 1.1.1.86). Catalysed by ketol-acid reductoisomerase: ilvC.
(9) (R)-2,3-Dihydroxy-3-methylpentanoate => (S)-3-Methyl-2-oxopentanoic acid. (R)-2,3-Dihydroxy-3-methylpentanoate <=> (S)-3-Methyl-2-oxopentanoic acid + H2O (R05070, EC 4.2.1.9). Catalysed by dihydroxy-acid dehydratase: ilvD.
(10) (S)-3-Methyl-2-oxopentanoic acid <=> L-Isoleucine. L-Isoleucine + 2-Oxoglutarate <=> (S)-3-Methyl-2-oxopentanoic acid + L-Glutamate (R02199, EC 2.6.1.42). Catalysed by branched-chain amino acid aminotransferase: JWZ97_01570.

[Reaction sequence 2]
(1) Phosphoenolpyruvate + D-Erythrose 4-phosphate => 2-Dehydro-3-deoxy-D-arabino-heptonate 7-phosphate. Phosphoenolpyruvate + D-Erythrose 4-phosphate + H2O <=> 2-Dehydro-3-deoxy-D-arabino-heptonate 7-phosphate + Orthophosphate (R01826, EC 2.5.1.54). Catalysed by 3-deoxy-7-phosphoheptulonate synthase: aroG (JWZ97_15655).
(2) 2-Dehydro-3-deoxy-D-arabino-heptonate 7-phosphate => 3-Dehydroquinate. 2-Dehydro-3-deoxy-D-arabino-heptonate 7-phosphate <=> 3-Dehydroquinate + Orthophosphate (R03083, EC 4.2.3.4). Catalysed by 3-dehydroquinate synthase: aroB (JWZ97_13280).
(3) 3-Dehydroquinate => 3-Dehydroshikimate. 3-Dehydroquinate <=> 3-Dehydroshikimate + H2O (R03084, EC 4.2.1.10). Catalysed by 3-dehydroquinate dehydratase II: aroQ (JWZ97_16005).
(4) 3-Dehydroshikimate => Shikimate. Shikimate + NADP+ <=> 3-Dehydroshikimate + NADPH + H+ (R02413, EC 1.1.1.25). Catalysed by shikimate dehydrogenase: aroE (JWZ97_13735).
(5) Shikimate => Shikimate 3-phosphate. ATP + Shikimate <=> ADP + Shikimate 3-phosphate (R02412, EC 2.7.1.71). Catalysed by shikimate kinase: aroK (JWZ97_13285).
(6) Shikimate 3-phosphate => 5-O-(1-Carboxyvinyl)-3-phosphoshikimate. Phosphoenolpyruvate + Shikimate 3-phosphate <=> Orthophosphate + 5-O-(1-Carboxyvinyl)-3-phosphoshikimate (R03460, EC 2.5.1.19). Catalysed by 3-phosphoshikimate 1-carboxyvinyltransferase: aroA (JWZ97_17070).
(7) 5-O-(1-Carboxyvinyl)-3-phosphoshikimate => Chorismate. 5-O-(1-Carboxyvinyl)-3-phosphoshikimate <=> Chorismate + Orthophosphate (R01714, EC 4.2.3.5). Catalysed by chorismate synthase: aroC (JWZ97_18935).

[Reaction sequence 3 (genes listed for only part of it)]
(1) L-Aspartate => 4-Phospho-L-aspartate. Reaction R00480.
(2) 4-Phospho-L-aspartate => L-Aspartate 4-semialdehyde. Reaction R02291.
(3) L-Aspartate 4-semialdehyde => (2S,4S)-4-Hydroxy-2,3,4,5-tetrahydrodipicolinate. Reaction R10147.
(4) (2S,4S)-4-Hydroxy-2,3,4,5-tetrahydrodipicolinate => 2,3,4,5-Tetrahydrodipicolinate. 2,3,4,5-Tetrahydrodipicolinate + NAD+ + H2O <=> (2S,4S)-4-Hydroxy-2,3,4,5-tetrahydrodipicolinate + NADH + H+ (R04198, EC 1.17.1.8). Catalysed by 4-hydroxy-tetrahydrodipicolinate reductase: dapB (JWZ97_02355). Alternatively: 2,3,4,5-Tetrahydrodipicolinate + NADP+ + H2O <=> (2S,4S)-4-Hydroxy-2,3,4,5-tetrahydrodipicolinate + NADPH + H+ (R04199, EC 1.17.1.8). Catalysed by 4-hydroxy-tetrahydrodipicolinate reductase: dapB.
(5) 2,3,4,5-Tetrahydrodipicolinate => N-Succinyl-2-L-amino-6-oxoheptanedioate. Succinyl-CoA + 2,3,4,5-Tetrahydrodipicolinate + H2O <=> CoA + N-Succinyl-2-L-amino-6-oxoheptanedioate (R04365, EC 2.3.1.117). Catalysed by 2,3,4,5-tetrahydropyridine-2,6-dicarboxylate N-succinyltransferase: dapD (JWZ97_18670).
(6) N-Succinyl-2-L-amino-6-oxoheptanedioate => N-Succinyl-LL-2,6-diaminoheptanedioate. N-Succinyl-LL-2,6-diaminoheptanedioate + 2-Oxoglutarate <=> N-Succinyl-2-L-amino-6-oxoheptanedioate + L-Glutamate (R04475, EC 2.6.1.17). Catalysed by N-succinyldiaminopimelate aminotransferase: dapC (JWZ97_18675).
(7) N-Succinyl-LL-2,6-diaminoheptanedioate => LL-2,6-Diaminoheptanedioate. N-Succinyl-LL-2,6-diaminoheptanedioate + H2O <=> Succinate + LL-2,6-Diaminoheptanedioate (R02734, EC 3.5.1.18). Catalysed by succinyl-diaminopimelate desuccinylase: dapE (JWZ97_17850).
(8) LL-2,6-Diaminoheptanedioate <=> meso-2,6-Diaminoheptanedioate (R02735, EC 5.1.1.7). Catalysed by diaminopimelate epimerase: dapF (JWZ97_18995).
(9) meso-2,6-Diaminoheptanedioate => L-Lysine. meso-2,6-Diaminoheptanedioate <=> L-Lysine + CO2 (R00451, EC 4.1.1.20). Catalysed by diaminopimelate decarboxylase: lysA (JWZ97_18990).

[Reaction sequence 4 (genes listed for only part of it)]
(1) L-Glutamate => N-Acetyl-L-glutamate. Acetyl-CoA + L-Glutamate <=> CoA + N-Acetyl-L-glutamate (R00259, EC 2.3.1.1). Catalysed by glutamate N-acetyltransferase / amino-acid N-acetyltransferase: argJ (JWZ97_11770); amino-acid N-acetyltransferase: argA (JWZ97_03865).
(2) N-Acetyl-L-glutamate => N-Acetyl-L-glutamate 5-phosphate. ATP + N-Acetyl-L-glutamate <=> ADP + N-Acetyl-L-glutamate 5-phosphate (R02649, EC 2.7.2.8). Catalysed by acetylglutamate kinase: argB (JWZ97_15320).
(3) N-Acetyl-L-glutamate 5-phosphate => N-Acetyl-L-glutamate 5-semialdehyde. Reaction R03443.
(4) N-Acetyl-L-glutamate 5-semialdehyde => N-Acetylornithine. Reaction R02283.
(5) N-Acetylornithine => L-Ornithine. N-Acetylornithine + H2O <=> Acetate + L-Ornithine (R00669, EC 3.5.1.16). Catalysed by acetylornithine deacetylase: argE (JWZ97_17885). Alternatively: N-Acetylornithine + L-Glutamate <=> L-Ornithine + N-Acetyl-L-glutamate (R02282, EC 2.3.1.35). Catalysed by glutamate N-acetyltransferase / amino-acid N-acetyltransferase: argJ.

[Reaction sequence 5 (genes listed for only part of it)]
(1) D-Fructose 6-phosphate + D-Glyceraldehyde 3-phosphate <=> D-Erythrose 4-phosphate + D-Xylulose 5-phosphate (R01067, EC 2.2.1.1). Catalysed by transketolase: tkt (JWZ97_15635).
(2) D-Erythrose 4-phosphate + D-Fructose 6-phosphate <=> Sedoheptulose 7-phosphate + D-Glyceraldehyde 3-phosphate. Reaction R08575.
(3) Sedoheptulose 7-phosphate + D-Glyceraldehyde 3-phosphate <=> D-Ribose 5-phosphate + D-Xylulose 5-phosphate (R01641, EC 2.2.1.1). Catalysed by transketolase: tkt.
(4) D-Xylulose 5-phosphate <=> D-Ribulose 5-phosphate. D-Ribulose 5-phosphate <=> D-Xylulose 5-phosphate (R01529, EC 5.1.3.1). Catalysed by ribulose-phosphate 3-epimerase: rpe (JWZ97_14310).
(5) D-Ribulose 5-phosphate <=> D-Ribose 5-phosphate. D-Ribose 5-phosphate <=> D-Ribulose 5-phosphate (R01056, EC 5.3.1.6). Catalysed by ribose 5-phosphate isomerase A: rpiA (JWZ97_15710); ribose 5-phosphate isomerase B: rpiB (JWZ97_13705).

[Reaction sequence 6 (genes listed for only part of it)]
(1) Chorismate => Anthranilate. Chorismate + Ammonia <=> Anthranilate + Pyruvate + H2O (R00985, EC 4.1.3.27). Catalysed by anthranilate synthase component II: JWZ97_14325. Alternatively: Chorismate + L-Glutamine <=> Anthranilate + Pyruvate + L-Glutamate (R00986, EC 4.1.3.27). Catalysed by anthranilate synthase component II: JWZ97_14325.
(2) Anthranilate => N-(5-Phospho-D-ribosyl)anthranilate. Reaction R01073.
(3) N-(5-Phospho-D-ribosyl)anthranilate => 1-(2-Carboxyphenylamino)-1-deoxy-D-ribulose 5-phosphate. Reaction R03509.
(4) 1-(2-Carboxyphenylamino)-1-deoxy-D-ribulose 5-phosphate => Indoleglycerol phosphate. 1-(2-Carboxyphenylamino)-1-deoxy-D-ribulose 5-phosphate <=> Indoleglycerol phosphate + CO2 + H2O (R03508, EC 4.1.1.48). Catalysed by indole-3-glycerol phosphate synthase: trpC (JWZ97_14350).
(5) Indoleglycerol phosphate => L-Tryptophan. Reaction R02722.

[Reaction sequence 7]
(1) D-Fructose 6-phosphate <=> D-arabino-Hex-3-ulose 6-phosphate. D-arabino-Hex-3-ulose 6-phosphate <=> D-Fructose 6-phosphate (R05339, EC 5.3.1.27). Catalysed by 6-phospho-3-hexuloisomerase: hxlB (JWZ97_14295).
(2) D-arabino-Hex-3-ulose 6-phosphate <=> D-Ribulose 5-phosphate. D-Ribulose 5-phosphate + Formaldehyde <=> D-arabino-Hex-3-ulose 6-phosphate (R05338, EC 4.1.2.43). Catalysed by 3-hexulose-6-phosphate synthase: hxlA (JWZ97_14300).
(3) D-Ribulose 5-phosphate <=> D-Ribose 5-phosphate. Reaction R01056 (rpiA, rpiB), as in step 5 of reaction sequence 5.

[Reaction sequence 8]
(1) L-Serine => O-Acetyl-L-serine. L-Serine + Acetyl-CoA <=> O-Acetyl-L-serine + CoA (R00586, EC 2.3.1.30). Catalysed by serine O-acetyltransferase: cysE (JWZ97_19490).
(2) O-Acetyl-L-serine + Hydrogen sulfide => L-Cysteine. O-Acetyl-L-serine + Hydrogen sulfide <=> L-Cysteine + Acetate (R00897, EC 2.5.1.47). Catalysed by cysteine synthase: cysK (JWZ97_05485), cysK (JWZ97_14750).

[Reaction sequence 9 (genes listed for only part of it)]
(1) Oxaloacetate + Acetyl-CoA => Citrate. Citrate + CoA <=> Acetyl-CoA + H2O + Oxaloacetate (R00351, EC 2.3.3.1). Catalysed by citrate synthase: JWZ97_07185.
(2) Citrate => Isocitrate. Citrate <=> cis-Aconitate + H2O (R01325, EC 4.2.1.3). Catalysed by aconitate hydratase 2 / 2-methylisocitrate dehydratase: acnB (JWZ97_01820). Then: Isocitrate <=> cis-Aconitate + H2O (R01900, EC 4.2.1.3). Catalysed by aconitate hydratase 2 / 2-methylisocitrate dehydratase: acnB. Alternatively: Citrate <=> Isocitrate (R01324, EC 4.2.1.3). Catalysed by aconitate hydratase 2 / 2-methylisocitrate dehydratase: acnB.
(3) Isocitrate => 2-Oxoglutarate. Reaction R01899 then R00268 or R00267 or R00709.

[Reaction sequence 10 (genes listed for only part of it)]
(1) Pyruvate => (R)-2-Methylmalate. Reaction R07399.
(2) (R)-2-Methylmalate => 2-Methylmaleate. (R)-2-Methylmalate <=> 2-Methylmaleate + H2O (R03896, EC 4.2.1.35). Catalysed by 3-isopropylmalate/(R)-2-methylmalate dehydratase large subunit: leuC (JWZ97_06450); 3-isopropylmalate/(R)-2-methylmalate dehydratase small subunit: leuD (JWZ97_06445).
(3) 2-Methylmaleate => D-erythro-3-Methylmalate. 2-Methylmaleate + H2O <=> D-erythro-3-Methylmalate (R03898, EC 4.2.1.35). Catalysed by 3-isopropylmalate/(R)-2-methylmalate dehydratase large subunit: leuC; 3-isopropylmalate/(R)-2-methylmalate dehydratase small subunit: leuD.
(4) D-erythro-3-Methylmalate => 2-Oxobutanoate. 2-Oxobutanoate + CO2 + NADH + H+ <=> D-erythro-3-Methylmalate + NAD+ (R00994, EC 1.1.1.85). Catalysed by 3-isopropylmalate dehydrogenase: leuB (JWZ97_06440).

[Reaction sequence 11 (genes listed for only part of it)]
(1) 3-Phospho-D-glycerate <=> 3-Phosphonooxypyruvate. Reaction R01513.
(2) 3-Phosphonooxypyruvate <=> O-Phospho-L-serine. O-Phospho-L-serine + 2-Oxoglutarate <=> 3-Phosphonooxypyruvate + L-Glutamate (R04173, EC 2.6.1.52). Catalysed by phosphoserine aminotransferase: serC (JWZ97_09820).
(3) O-Phospho-L-serine => L-Serine. O-Phospho-L-serine + H2O <=> L-Serine + Orthophosphate (R00582, EC 3.1.3.3). Catalysed by phosphoserine phosphatase: serB (JWZ97_06570); phosphoserine phosphatase: JWZ97_02190.

[Reaction sequence 12 (genes listed for only part of it)]
(1) Carbamoyl phosphate + L-Ornithine => L-Citrulline. Carbamoyl phosphate + L-Ornithine <=> Orthophosphate + L-Citrulline (R01398, EC 2.1.3.3). Catalysed by ornithine carbamoyltransferase: argF (JWZ97_18790).
(2) L-Citrulline + L-Aspartate => N-(L-Arginino)succinate. Reaction R01954.
(3) N-(L-Arginino)succinate => L-Arginine + Fumarate. N-(L-Arginino)succinate <=> Fumarate + L-Arginine (R01086, EC 4.3.2.1). Catalysed by argininosuccinate lyase: argH (JWZ97_15420).

[Further reactions]
- L-Aspartate 4-semialdehyde => L-Homoserine. L-Homoserine + NAD+ <=> L-Aspartate 4-semialdehyde + NADH + H+ (R01773, EC 1.1.1.3). Catalysed by homoserine dehydrogenase: JWZ97_10505.
- L-Aspartate 4-semialdehyde => L-Homoserine. L-Homoserine + NADP+ <=> L-Aspartate 4-semialdehyde + NADPH + H+ (R01775, EC 1.1.1.3). Catalysed by homoserine dehydrogenase: JWZ97_10505.
- O-Succinyl-L-homoserine => L-Cystathionine. O-Succinyl-L-homoserine + L-Cysteine <=> L-Cystathionine + Succinate (R03260, EC 2.5.1.48). Catalysed by cystathionine gamma-synthase: JWZ97_11230.
- L-Homocysteine => L-Methionine. 5-Methyltetrahydrofolate + L-Homocysteine <=> Tetrahydrofolate + L-Methionine (R00946, EC 2.1.1.13). Catalysed by 5-methyltetrahydrofolate--homocysteine methyltransferase: metH (JWZ97_03720).
- N-Acetyl-L-citrulline => L-Citrulline. N-Acetyl-L-citrulline + H2O <=> Acetate + L-Citrulline (R09107, EC 3.5.1.16). Catalysed by acetylornithine deacetylase: argE.
- D-Glyceraldehyde 3-phosphate <=> 3-Phospho-D-glyceroyl phosphate. D-Glyceraldehyde 3-phosphate + Orthophosphate + NAD+ <=> 3-Phospho-D-glyceroyl phosphate + NADH + H+ (R01061, EC 1.2.1.12). Catalysed by glyceraldehyde 3-phosphate dehydrogenase (phosphorylating): gap (JWZ97_13470).
- 2-Phospho-D-glycerate <=> Phosphoenolpyruvate. 2-Phospho-D-glycerate <=> Phosphoenolpyruvate + H2O (R00658, EC 4.2.1.11). Catalysed by enolase 1/2/3: eno (JWZ97_11545).
- Phosphoenolpyruvate => Pyruvate. ATP + Pyruvate <=> ADP + Phosphoenolpyruvate (R00200, EC 2.7.1.40). Catalysed by pyruvate kinase: pyk (JWZ97_13465).
- L-Threonine => 2-Oxobutanoate. L-Threonine <=> 2-Oxobutanoate + Ammonia (R00996, EC 4.3.1.19). Catalysed by threonine dehydratase: ilvA (JWZ97_15715).
- S-Adenosyl-L-homocysteine => S-Ribosyl-L-homocysteine. S-Adenosyl-L-homocysteine + H2O <=> S-Ribosyl-L-homocysteine + Adenine (R00194, EC 3.2.2.9). Catalysed by adenosylhomocysteine nucleosidase: JWZ97_18260.
- L-Glutamate => L-Glutamyl 5-phosphate. ATP + L-Glutamate <=> ADP + L-Glutamyl 5-phosphate (R00239, EC 2.7.2.11). Catalysed by glutamate 5-kinase: JWZ97_00420.
- Chorismate <=> Prephenate (R01715, EC 5.4.99.5). Catalysed by chorismate mutase / prephenate dehydratase: pheA (JWZ97_09815).
- Prephenate => Phenylpyruvate. Prephenate <=> Phenylpyruvate + H2O + CO2 (R01373, EC 4.2.1.51). Catalysed by chorismate mutase / prephenate dehydratase: pheA.
- Phenylpyruvate => L-Phenylalanine. L-Phenylalanine + 2-Oxoglutarate <=> Phenylpyruvate + L-Glutamate (R00694, EC 2.6.1.1). Catalysed by aspartate aminotransferase: JWZ97_04215.
- 3-(4-Hydroxyphenyl)pyruvate => L-Tyrosine. L-Tyrosine + 2-Oxoglutarate <=> 3-(4-Hydroxyphenyl)pyruvate + L-Glutamate (R00734, EC 2.6.1.1). Catalysed by aspartate aminotransferase: JWZ97_04215.
- L-Arogenate => L-Phenylalanine. L-Arogenate <=> L-Phenylalanine + H2O + CO2 (R00691, EC 4.2.1.51). Catalysed by chorismate mutase / prephenate dehydratase: pheA.
- Phosphoribosyl-AMP => 5-(5-Phospho-D-ribosylaminoformimino)-1-(5-phosphoribosyl)-imidazole-4-carboxamide. Phosphoribosyl-AMP + H2O <=> 5-(5-Phospho-D-ribosylaminoformimino)-1-(5-phosphoribosyl)-imidazole-4-carboxamide (R04037, EC 3.5.4.19). Catalysed by phosphoribosyl-AMP cyclohydrolase: hisI (JWZ97_13765).
- N-(5'-Phospho-D-1'-ribulosylformimino)-5-amino-1-(5''-phospho-D-ribosyl)-4-imidazolecarboxamide => D-erythro-1-(Imidazol-4-yl)glycerol 3-phosphate. N-(5'-Phospho-D-1'-ribulosylformimino)-5-amino-1-(5''-phospho-D-ribosyl)-4-imidazolecarboxamide + L-Glutamine <=> D-erythro-1-(Imidazol-4-yl)glycerol 3-phosphate + 1-(5'-Phosphoribosyl)-5-amino-4-imidazolecarboxamide + L-Glutamate (R04558, EC 4.3.2.10). Catalysed by imidazole glycerol-phosphate synthase subunit HisF: hisF (JWZ97_13770); imidazole glycerol-phosphate synthase subunit HisH: hisH (JWZ97_13780).
- D-erythro-1-(Imidazol-4-yl)glycerol 3-phosphate => 3-(Imidazol-4-yl)-2-oxopropyl phosphate. D-erythro-1-(Imidazol-4-yl)glycerol 3-phosphate <=> 3-(Imidazol-4-yl)-2-oxopropyl phosphate + H2O (R03457, EC 4.2.1.19). Catalysed by imidazoleglycerol-phosphate dehydratase: hisB (JWZ97_13785).
- alpha-Isopropylmalate => (2R,3S)-3-Isopropylmalate. (2R,3S)-3-Isopropylmalate <=> alpha-Isopropylmalate (R10170, EC 4.2.1.33). Catalysed by 3-isopropylmalate/(R)-2-methylmalate dehydratase large subunit: leuC; 3-isopropylmalate/(R)-2-methylmalate dehydratase small subunit: leuD.
- (2R,3S)-3-Isopropylmalate => 4-Methyl-2-oxopentanoate. (2R,3S)-3-Isopropylmalate + NAD+ <=> 4-Methyl-2-oxopentanoate + CO2 + NADH + H+ (R10052, EC 1.1.1.85). Catalysed by 3-isopropylmalate dehydrogenase: leuB.
- L-Aspartate <=> Oxaloacetate. L-Aspartate + 2-Oxoglutarate <=> Oxaloacetate + L-Glutamate (R00355, EC 2.6.1.1). Catalysed by aspartate aminotransferase: JWZ97_04215.
- L-Aspartate => L-Asparagine. ATP + L-Aspartate + L-Glutamine + H2O <=> AMP + Diphosphate + L-Asparagine + L-Glutamate (R00578, EC 6.3.5.4). Catalysed by asparagine synthase (glutamine-hydrolysing): asnB (JWZ97_07195).
- L-Glutamate => L-Glutamine. ATP + L-Glutamate + Ammonia <=> ADP + Orthophosphate + L-Glutamine (R00253, EC 6.3.1.2). Catalysed by glutamine synthetase: glnA (JWZ97_11760).
- Glycine <=> L-Serine. 5,10-Methylenetetrahydrofolate + Glycine + H2O <=> Tetrahydrofolate + L-Serine (R00945, EC 2.1.2.1). Catalysed by glycine hydroxymethyltransferase: JWZ97_02270.
- L-Serine => Pyruvate. L-Serine <=> Pyruvate + Ammonia (R00220, EC 4.3.1.19). Catalysed by threonine dehydratase: ilvA.
- O-Phospho-L-serine => L-Cysteine. O-Phospho-L-serine + Hydrogen sulfide <=> L-Cysteine + Orthophosphate (R07274, EC 2.5.1.47). Catalysed by cysteine synthase: cysK.
- O-Acetyl-L-serine => S-Sulfo-L-cysteine. O-Acetyl-L-serine + Thiosulfate <=> S-Sulfo-L-cysteine + Acetate (R03132, EC 2.5.1.144). Catalysed by S-sulfo-L-cysteine synthase (O-acetyl-L-serine-dependent): cysM (JWZ97_16430), cysM (JWZ97_19495).
- L-Histidinol => L-Histidine. L-Histidinol + 2 NAD+ + H2O <=> L-Histidine + 2 NADH + 2 H+ (R01158, EC 1.1.1.23). Catalysed by histidinol dehydrogenase: hisD (JWZ97_07975).
- L-Leucine <=> 4-Methyl-2-oxopentanoate. L-Leucine + 2-Oxoglutarate <=> 4-Methyl-2-oxopentanoate + L-Glutamate (R01090, EC 2.6.1.42). Catalysed by branched-chain amino acid aminotransferase: JWZ97_01570.

The pathway described above: Biosynthesis of amino acids - Methylococcus sp. EFPC2
KEGG pathway meef01230
Class: Pathway map

[Modules complete in this genome]
- Valine/isoleucine biosynthesis, pyruvate => valine / 2-oxobutanoate => isoleucine (M00019)
- Cysteine biosynthesis, serine => cysteine (M00021)
- Shikimate pathway, phosphoenolpyruvate + erythrose-4P => chorismate (M00022)
- Tryptophan biosynthesis, chorismate => tryptophan (M00023)
- Histidine biosynthesis, PRPP => histidine (M00026)
- Ornithine biosynthesis, glutamate => ornithine (M00028)
- Formaldehyde assimilation, ribulose monophosphate pathway (M00345)
- Citrate cycle, first carbon oxidation, oxaloacetate => 2-oxoglutarate (M00010)
- Glycolysis, core module involving three-carbon compounds (M00002)
- Pentose phosphate pathway, non-oxidative phase, fructose-6P => ribose-5P (M00007)
- Proline biosynthesis, glutamate => proline (M00015)
- Lysine biosynthesis, succinyl-DAP pathway, aspartate => lysine (M00016)
- Isoleucine biosynthesis, threonine => 2-oxobutanoate => isoleucine (M00570)
- Pentose phosphate pathway, archaea, fructose-6P => ribose-5P (M00580)
- Leucine biosynthesis, 2-oxoisovalerate => 2-oxoisocaproate (M00432)
